Path2Models BMID000000140683: Reactions with no subsystem (part 5 of 8)
Organism: Gordonia polyisoprenivorans (strain DSM 44266 / VH2)
985 reactions and 871 genes.

466. MNXR22346_i, EC 3.1.2.-
   H2O + 3-[(3aS,4S,5R,7aS)-5-hydroxy-7a-methyl-1-oxo-octahydro-1H-inden-4-yl]-3-oxopropanoyl-CoA <=> H(+) + 3-[(3aS,4S,5R,7aS)-5-hydroxy-7a-methyl-1-oxo-octahydro-1H-indene-4-carboxylate + acetyl-CoA(4-)  (intracellular)

467. MNXR62625_i, EC 2.3.1.9
   CoA + β-ketovaleryl-CoA <=> acetyl-CoA(4-) + propanoyl-CoA  (intracellular)
   Genes: MetaCyc_GJWY_4270_MONOMER or MetaCyc_GJWY_4309_MONOMER or MetaCyc_GJWY_1838_MONOMER or MetaCyc_GJWY_2518_MONOMER or MetaCyc_GJWY_3888_MONOMER or MetaCyc_GJWY_4025_MONOMER

468. MNXR62028_i, EC 2.3.1.9
   CoA + 2-methylacetoacetyl-CoA(4-) <=> acetyl-CoA(4-) + propanoyl-CoA  (intracellular)
   Genes: MetaCyc_GJWY_4270_MONOMER or MetaCyc_GJWY_4309_MONOMER or MetaCyc_GJWY_1838_MONOMER or MetaCyc_GJWY_2518_MONOMER or MetaCyc_GJWY_3888_MONOMER or MetaCyc_GJWY_4025_MONOMER

469. MNXR62331_i, EC 1.2.1.27
   H(+) + NADH(2-) + bicarbonate + propanoyl-CoA <=> CoA + H2O + NAD(+) + (S)-methylmalonate semialdehyde  (intracellular)

470. RXN-14056
   (R)-methylmalonate-semialdehyde <=> (S)-methylmalonate semialdehyde  (intracellular)

471. MNXR22917_i, EC 1.8.1.4
   H(+) + NADH(2-) + a [2-oxoglutarate dehydrogenase E2 protein] N6-lipoyl-L-lysine <=> a [2-oxoglutarate dehydrogenase E2 protein] N6-dihydrolipoyl-L-lysine + NAD(+)  (intracellular)
   Genes: MetaCyc_GJWY_922_MONOMER

472. MNXR63852_i, EC 2.3.1.61
   H(+) + a [2-oxoglutarate dehydrogenase E2 protein] N6-dihydrolipoyl-L-lysine + succinyl-CoA <=> CoA + a [2-oxoglutarate dehydrogenase E2 protein] N6-S-succinyldihydrolipoyl-L-lysine  (intracellular)
   Genes: MetaCyc_GJWY_2827_MONOMER

473. MNXR19607_i, EC 1.2.4.2
   2 H(+) + a [2-oxoglutarate dehydrogenase E2 protein] N6-lipoyl-L-lysine + 2-oxoglutarate <=> a [2-oxoglutarate dehydrogenase E2 protein] N6-S-succinyldihydrolipoyl-L-lysine + CO(2)  (intracellular)

474. MNXR64047_i, EC 2.3.1.41
   a cis-delta13-C32:1-[acp] + a malonyl-[acp] <=> a cis-delta15-3-oxo-C34:1-[acp] + CO(2) + holo-[acyl-carrier protein]  (intracellular)
   Genes: MetaCyc_GJWY_2880_MONOMER

475. MNXR64051_i, EC 1.1.1.100
   H(+) + a cis-delta15-3-oxo-C34:1-[acp] + NADPH <=> a cis-delta15-3-hydroxyC34:1-[acp] + NADP(+)  (intracellular)
   Genes: MetaCyc_GJWY_209_MONOMER

476. MNXR32099_i, EC 1.3.1.54
   H(+) + NADPH + precorrin-6A <=> NADP(+) + precorrin-6B  (intracellular)
   Genes: MetaCyc_GJWY_2408_MONOMER

477. MNXR13501_i, EC 1.1.1.-, 1.1.1.1, 1.1.1.90
   H(+) + phenylacetaldehyde + NADPH <=> 2-phenylethanol + NADP(+)  (intracellular)

478. NADPH2:quinone oxidoreductase (MNXR35716_i), EC 1.6.5.5
   a quinone + NADPH <=> NADP(+) + semiquinone  (intracellular)
   Genes: MetaCyc_GJWY_457_MONOMER or MetaCyc_GJWY_4471_MONOMER or MetaCyc_GJWY_2283_MONOMER
   KEGG R02364

479. MNXR20581_i, EC 1.6.2.4
   H(+) + an oxidized hemoprotein + NADPH <=> a reduced hemoprotein + NADP(+)  (intracellular)
   Genes: MetaCyc_GJWY_4266_MONOMER

480. RXN-14050
   1-pyrroline-3-hydroxy-5-carboxylate + NADP(+) + 2 H2O <=> NADPH + H(+) + 4-hydroxy-L-glutamate: C5H8NO5  (intracellular)
   Genes: MetaCyc_GJWY_3873_MONOMER

481. MNXR62581_i, EC 1.6.5.2
   H(+) + plastoquinone-9 + NADPH <=> plastoquinol-9 + NADP(+)  (intracellular)
   Genes: MetaCyc_GJWY_1869_MONOMER or MetaCyc_GJWY_4187_MONOMER

482. MNXR26753_i, EC 1.10.3.9
   2 plastoquinol-9 + dioxygen <=> 2 plastoquinone-9 + 2 H2O + 4 hnu  (intracellular)

483. Plastoquinol:oxidized-plastocyanin oxidoreductase (MNXR60778_i), EC 1.10.9.1, 1.10.99.1
   2 H(+) + plastoquinol-9 + 2 an oxidized plastocyanin <=> 4 H(+) + plastoquinone-9 + 2 a reduced plastocyanin  (intracellular)
   KEGG R08409

484. MNXR22015_i, EC 1.3.5.5
   plastoquinol-9 + 9,9',15-tri-cis-zeta-carotene <=> plastoquinone-9 + 15,9'-di-cis-phytofluene  (intracellular)
   Genes: MetaCyc_GJWY_4815_MONOMER or MetaCyc_GJWY_4816_MONOMER

485. MNXR22014_i, EC 1.3.5.5
   plastoquinol-9 + 15,9'-di-cis-phytofluene <=> plastoquinone-9 + 15-cis-phytoene  (intracellular)
   Genes: MetaCyc_GJWY_4815_MONOMER or MetaCyc_GJWY_4816_MONOMER

486. MNXR21412_i, EC 1.3.5.5
   2 plastoquinol-9 + 9,9',15-tri-cis-zeta-carotene <=> 2 plastoquinone-9 + 15-cis-phytoene  (intracellular)
   Genes: MetaCyc_GJWY_4815_MONOMER or MetaCyc_GJWY_4816_MONOMER

487. MNXR62927_i, EC 2.5.1.32
   2 trans,trans,cis-Geranylgeranyl diphosphate <=> 2 diphosphate(3-) + 15-cis-phytoene  (intracellular)
   Genes: MetaCyc_GJWY_4817_MONOMER

488. RXN66-480
   phytenate: C20H37O2 + ATP + CoA <=> phytenoyl-CoA: C41H68N7O17P3S + AMP + diphosphate(3-)  (intracellular)
   Genes: MetaCyc_GJWY_65_MONOMER or MetaCyc_GJWY_81_MONOMER or MetaCyc_GJWY_875_MONOMER or MetaCyc_GJWY_878_MONOMER or MetaCyc_GJWY_898_MONOMER or MetaCyc_GJWY_1058_MONOMER or MetaCyc_GJWY_1200_MONOMER or MetaCyc_GJWY_1557_MONOMER or MetaCyc_GJWY_1884_MONOMER or MetaCyc_GJWY_2130_MONOMER or MetaCyc_GJWY_2321_MONOMER or MetaCyc_GJWY_3689_MONOMER or MetaCyc_GJWY_3800_MONOMER or MetaCyc_GJWY_4026_MONOMER or MetaCyc_GJWY_4140_MONOMER or MetaCyc_GJWY_4173_MONOMER or MetaCyc_GJWY_4260_MONOMER or MetaCyc_GJWY_4264_MONOMER or MetaCyc_GJWY_4289_MONOMER or MetaCyc_GJWY_4303_MONOMER or MetaCyc_GJWY_4304_MONOMER or MetaCyc_GJWY_4312_MONOMER or MetaCyc_GJWY_2430_MONOMER or MetaCyc_GJWY_2797_MONOMER or MetaCyc_GJWY_2886_MONOMER or MetaCyc_GJWY_3101_MONOMER

489. Deoxynucleoside triphosphate:DNA deoxynucleotidyltransferase (MNXR59141_i), EC 2.7.7.31, 2.7.7.49, 2.7.7.7
   2'-deoxyribonucleoside triphosphate + DNA <=> diphosphate(3-) + DNA  (intracellular)
   Genes: MetaCyc_GJWY_215_MONOMER or MetaCyc_GJWY_3059_MONOMER or MetaCyc_GJWY_2_MONOMER or MetaCyc_GJWY_761_MONOMER or MetaCyc_GJWY_1626_MONOMER or MetaCyc_GJWY_2642_MONOMER or MetaCyc_GJWY_2746_MONOMER or MetaCyc_GJWY_2752_MONOMER or MetaCyc_GJWY_2802_MONOMER or MetaCyc_GJWY_2956_MONOMER or MetaCyc_GJWY_3242_MONOMER or MetaCyc_GJWY_3749_MONOMER or MetaCyc_GJWY_4700_MONOMER or MetaCyc_GJWY_4953_MONOMER or MetaCyc_GJWY_4771_MONOMER
   KEGG R00379

490. MNXR37948_i, EC 3.1.11.-
   DNA <=> a nucleoside monophosphate  (intracellular)
   Genes: MetaCyc_GJWY_3059_MONOMER

491. MNXR61637_i, EC 3.1.11.6
   H2O + single-stranded DNA <=> a single-stranded oligodeoxyribonucleotide + a nucleoside monophosphate  (intracellular)
   Genes: MetaCyc_GJWY_1569_MONOMER or MetaCyc_GJWY_1570_MONOMER

492. MNXR36848_i, EC 3.1.13.1
   a nucleoside monophosphate <=> RNase II degradation substrate mRNA  (intracellular)
   Genes: MetaCyc_GJWY_1647_MONOMER or MetaCyc_GJWY_2082_MONOMER or MetaCyc_GJWY_2470_MONOMER or MetaCyc_GJWY_2846_MONOMER

493. MNXR38004_i, EC 3.1.13.1
   a nucleoside monophosphate <=> mutated tRNA  (intracellular)
   Genes: MetaCyc_GJWY_2846_MONOMER

494. MNXR37998_i, EC 3.1.13.1
   a tRNA precursor with a 5' extension and a long 3' trailer <=> a tRNA precursor with a 5' extension and a short 3' extension + a nucleoside monophosphate  (intracellular)
   Genes: MetaCyc_GJWY_1647_MONOMER or MetaCyc_GJWY_2082_MONOMER or MetaCyc_GJWY_2470_MONOMER or MetaCyc_GJWY_2846_MONOMER

495. MNXR24313_i, EC 3.1.26.12
   a polycistronic tRNA precursor <=> a tRNA precursor with a 5' extension and a short 3' extension + a polycistronic tRNA precursor  (intracellular)
   Genes: MetaCyc_GJWY_1647_MONOMER or MetaCyc_GJWY_2082_MONOMER or MetaCyc_GJWY_2470_MONOMER

496. MNXR38001_i, EC 3.1.13.5
   a tRNA precursor with a 5' extension and a short 3' extension <=> a tRNA precursor with a 5' extension + a nucleoside monophosphate  (intracellular)
   Genes: MetaCyc_GJWY_2153_MONOMER

497. MNXR37944_i, EC 3.1.13.1
   a tRNA precursor with a 5' extension and a long 3' trailer <=> a tRNA precursor with a 5' extension + a nucleoside monophosphate  (intracellular)
   Genes: MetaCyc_GJWY_2846_MONOMER

498. MNXR24308_i, EC 3.1.26.5
   a tRNA precursor with a 5' extension <=> a single-stranded RNA + an uncharged tRNA  (intracellular)
   Genes: MetaCyc_GJWY_1647_MONOMER or MetaCyc_GJWY_2082_MONOMER or MetaCyc_GJWY_2470_MONOMER or MetaCyc_GJWY_5019_MONOMER

499. MNXR19661_i, EC 3.1.26.12
   RNase E degradation substrate mRNA <=> a single-stranded RNA  (intracellular)
   Genes: MetaCyc_GJWY_1647_MONOMER or MetaCyc_GJWY_2082_MONOMER or MetaCyc_GJWY_2470_MONOMER

500. MNXR24321_i, EC 3.1.26.12
   RNase E mRNA processing substrate <=> RNase E processing product mRNA + a single-stranded RNA  (intracellular)
   Genes: MetaCyc_GJWY_1647_MONOMER or MetaCyc_GJWY_2082_MONOMER or MetaCyc_GJWY_2470_MONOMER

501. MNXR24322_i, EC 3.1.26.12
   5S rRNA + 2 a single-stranded RNA <=> 9S rRNA  (intracellular)
   Genes: MetaCyc_GJWY_1647_MONOMER or MetaCyc_GJWY_2082_MONOMER or MetaCyc_GJWY_2470_MONOMER

502. MNXR24323_i, EC 3.1.26.12
   RNase G degradation substrate mRNA <=> 2 a single-stranded RNA  (intracellular)
   Genes: MetaCyc_GJWY_1647_MONOMER or MetaCyc_GJWY_2082_MONOMER or MetaCyc_GJWY_2470_MONOMER

503. MNXR19663_i, EC 3.1.26.3
   RNase III mRNA processing substrate <=> RNase III processing product mRNA + 2 a single-stranded RNA  (intracellular)
   Genes: MetaCyc_GJWY_1647_MONOMER or MetaCyc_GJWY_2082_MONOMER or MetaCyc_GJWY_2470_MONOMER or MetaCyc_GJWY_1973_MONOMER

504. MNXR19665_i, EC 3.1.26.5
   a tRNA precursor with a 5' extension and a short 3' extension <=> a single-stranded RNA + a tRNA precursor with a short 3' extension  (intracellular)
   Genes: MetaCyc_GJWY_1647_MONOMER or MetaCyc_GJWY_2082_MONOMER or MetaCyc_GJWY_2470_MONOMER or MetaCyc_GJWY_5019_MONOMER

505. MNXR38002_i, EC 3.1.13.5
   a tRNA precursor with a short 3' extension <=> an uncharged tRNA + a nucleoside monophosphate  (intracellular)
   Genes: MetaCyc_GJWY_2153_MONOMER

506. MNXR38000_i, EC 2.7.7.56
   ribonucleoside diphosphate + an uncharged tRNA <=> a tRNA precursor with a short 3' extension + phosphate  (intracellular)
   Genes: MetaCyc_GJWY_4996_MONOMER or MetaCyc_GJWY_1863_MONOMER

507. MNXR36946_i, EC 3.6.1.19
   H2O + ribonucleoside triphosphate <=> H(+) + diphosphate(3-) + a nucleoside monophosphate  (intracellular)
   Genes: MetaCyc_GJWY_1402_MONOMER

508. MNXR36846_i, EC 3.1.11.2
   DNA <=> DNA + a nucleoside monophosphate  (intracellular)
   Genes: MetaCyc_GJWY_1645_MONOMER or MetaCyc_GJWY_2559_MONOMER or MetaCyc_GJWY_3671_MONOMER

509. MNXR61640_i, EC 3.1.13.5
   a nucleoside monophosphate + polynucleotide <=> a tRNA precursor  (intracellular)
   Genes: MetaCyc_GJWY_2153_MONOMER

510. MNXR24844_i, EC 2.7.7.72
   ATP + a tRNA precursor + 2 CTP(3-) <=> 3 diphosphate(3-) + a tRNA containing a 3' CCA end  (intracellular)
   Genes: MetaCyc_GJWY_4996_MONOMER

511. RXN66-484
   pristanate + CoA + ATP <=> pristanoyl-CoA + diphosphate(3-) + AMP  (intracellular)
   Genes: MetaCyc_GJWY_65_MONOMER or MetaCyc_GJWY_81_MONOMER or MetaCyc_GJWY_875_MONOMER or MetaCyc_GJWY_878_MONOMER or MetaCyc_GJWY_898_MONOMER or MetaCyc_GJWY_1058_MONOMER or MetaCyc_GJWY_1200_MONOMER or MetaCyc_GJWY_1557_MONOMER or MetaCyc_GJWY_1884_MONOMER or MetaCyc_GJWY_2130_MONOMER or MetaCyc_GJWY_2321_MONOMER or MetaCyc_GJWY_3689_MONOMER or MetaCyc_GJWY_3800_MONOMER or MetaCyc_GJWY_4026_MONOMER or MetaCyc_GJWY_4140_MONOMER or MetaCyc_GJWY_4173_MONOMER or MetaCyc_GJWY_4260_MONOMER or MetaCyc_GJWY_4264_MONOMER or MetaCyc_GJWY_4289_MONOMER or MetaCyc_GJWY_4303_MONOMER or MetaCyc_GJWY_4304_MONOMER or MetaCyc_GJWY_4312_MONOMER

512. MNXR55353_i, EC 6.2.1.3
   diphosphate(3-) + (Z)-15-tetracosenoyl-CoA + AMP <=> CoA + ATP + nervonate  (intracellular)
   Genes: MetaCyc_GJWY_65_MONOMER or MetaCyc_GJWY_81_MONOMER or MetaCyc_GJWY_875_MONOMER or MetaCyc_GJWY_878_MONOMER or MetaCyc_GJWY_898_MONOMER or MetaCyc_GJWY_1058_MONOMER or MetaCyc_GJWY_1200_MONOMER or MetaCyc_GJWY_1557_MONOMER or MetaCyc_GJWY_1884_MONOMER or MetaCyc_GJWY_2130_MONOMER or MetaCyc_GJWY_2321_MONOMER or MetaCyc_GJWY_3689_MONOMER or MetaCyc_GJWY_3800_MONOMER or MetaCyc_GJWY_4026_MONOMER or MetaCyc_GJWY_4140_MONOMER or MetaCyc_GJWY_4173_MONOMER or MetaCyc_GJWY_4260_MONOMER or MetaCyc_GJWY_4264_MONOMER or MetaCyc_GJWY_4289_MONOMER or MetaCyc_GJWY_4303_MONOMER or MetaCyc_GJWY_4304_MONOMER or MetaCyc_GJWY_4312_MONOMER or MetaCyc_GJWY_2430_MONOMER or MetaCyc_GJWY_2797_MONOMER or MetaCyc_GJWY_2886_MONOMER or MetaCyc_GJWY_3101_MONOMER

513. MNXR20784_i, EC 6.3.4.5
   H(+) + canavaninosuccinate + diphosphate(3-) + AMP <=> O-ureidohomoserine + ATP + L-aspartate(1-)  (intracellular)
   Genes: MetaCyc_GJWY_2600_MONOMER

514. MNXR36924_i, EC 3.4.13.21
   an L-amino acid + L-aspartate(1-) <=> a dipetide with aspartate at N-terminal + H2O  (intracellular)
   Genes: MetaCyc_GJWY_2403_MONOMER

515. MNXR63860_i, EC 2.7.7.77
   H(+) + MoO2-molybdopterin cofactor + GTP <=> diphosphate(3-) + Mo(VI)-molybdopterin guanine dinucleotide  (intracellular)
   Genes: MetaCyc_GJWY_1949_MONOMER

516. MNXR63502_i, EC 2.7.7.75
   H(+) + ATP + molybdopterin(3-) <=> diphosphate(3-) + adenylyl-molybdopterin  (intracellular)
   Genes: MetaCyc_GJWY_856_MONOMER

517. adenylyl-molybdopterin:molybdate molybdate transferase (AMP-forming) (MNXR61222_i), EC 2.10.1.1
   H(+) + molybdic acid + adenylyl-molybdopterin <=> 3 H(+) + AMP + H2O + MoO2-molybdopterin cofactor  (intracellular)
   Genes: MetaCyc_GJWY_856_MONOMER
   KEGG R09735

518. MNXR9544_i, EC 4.1.99.18
   diphosphate(3-) + precursor Z <=> GTP  (intracellular)
   Genes: MetaCyc_GJWY_3969_MONOMER

519. MNXR63196_i, EC 6.3.4.19
   2 H(+) + diphosphate(3-) + AMP + a [tRNAIle2]-2-lysidine34 <=> a [tRNAIle2]-cytidine34 + ATP + L-lysinium(1+)  (intracellular)
   Genes: MetaCyc_GJWY_4329_MONOMER

520. MNXR64146_i, EC 6.2.1.-
   diphosphate(3-) + AMP + a (R)-2-hydroxy straight chain 2,3,4-saturated fatty acyl CoA <=> CoA + ATP + a (R)-2-hydroxy straight chain 2,3,4-saturated fatty acid  (intracellular)

521. MNXR24126_i
   diphosphate(3-) + AMP + a tRNA 2-thiouridine34 + a [TusE sulfur carrier protein]-L-cysteine <=> a tRNA uridine34 + a [TusE sulfur carrier protein]-S-sulfanylcysteine + ATP  (intracellular)
   Genes: MetaCyc_GJWY_3036_MONOMER

522. MNXR21418_i, EC 2.7.7.80
   a carboxy-adenylated small subunit of molybdopterin synthase + diphosphate(3-) <=> a small subunit of molybdopterin synthase + ATP  (intracellular)
   Genes: MetaCyc_GJWY_3365_MONOMER

523. MNXR63500_i, EC 2.8.1.12
   2 a small subunit of molybdopterin synthase + molybdopterin(3-) <=> 2 a thiocarboxylated small subunit of molybdopterin synthase + precursor Z + H2O  (intracellular)

524. MNXR22178_i, EC 2.8.1.11
   a carboxy-adenylated small subunit of molybdopterin synthase + an [L-cysteine desulfurase]-S-sulfanyl-L-cysteine <=> a thiocarboxylated small subunit of molybdopterin synthase + AMP + an L-cysteine desulfurase  (intracellular)
   Genes: MetaCyc_GJWY_3365_MONOMER

525. MNXR24160_i, EC 2.8.1.7
   L-cysteine zwitterion + an L-cysteine desulfurase <=> L-alanine zwitterion + an [L-cysteine desulfurase]-S-sulfanyl-L-cysteine  (intracellular)
   Genes: MetaCyc_GJWY_455_MONOMER or MetaCyc_GJWY_2298_MONOMER or MetaCyc_GJWY_3037_MONOMER

526. MNXR49618_i
   an L-cysteine desulfurase + S-sulfanyl-[acceptor] <=> an [L-cysteine desulfurase]-S-sulfanyl-L-cysteine + a sulfur acceptor  (intracellular)
   Genes: MetaCyc_GJWY_455_MONOMER or MetaCyc_GJWY_2298_MONOMER or MetaCyc_GJWY_3037_MONOMER

527. MNXR22265_i
   AMP + an L-cysteine desulfurase + a thiocarboxy-adenylated-[ThiS-Protein] <=> an [L-cysteine desulfurase]-S-sulfanyl-L-cysteine + a carboxy-adenylated-[ThiS sulfur-carrier protein]  (intracellular)

528. MNXR24016_i
   a ThiI sulfur-carrier protein + AMP + a thiocarboxy-adenylated-[ThiS-Protein] <=> a [ThiI sulfur-carrier protein]-S-sulfanylcysteine + a carboxy-adenylated-[ThiS sulfur-carrier protein]  (intracellular)

529. MNXR49832_i, EC 2.8.1.7
   L-cysteine zwitterion + a [ThiI sulfur-carrier protein]-L-cysteine <=> a [ThiI sulfur-carrier protein]-S-sulfanylcysteine + L-alanine zwitterion  (intracellular)
   Genes: MetaCyc_GJWY_455_MONOMER or MetaCyc_GJWY_2298_MONOMER or MetaCyc_GJWY_3037_MONOMER

530. MNXR62633_i, EC 2.8.1.7
   H(+) + L-cysteine zwitterion + a sulfur acceptor <=> L-alanine zwitterion + S-sulfanyl-[acceptor]  (intracellular)
   Genes: MetaCyc_GJWY_455_MONOMER or MetaCyc_GJWY_2298_MONOMER or MetaCyc_GJWY_3037_MONOMER

531. MNXR49860_i, EC 2.8.1.-
   H(+) + S-adenosyl-L-homocysteine + 5'-deoxyadenosine + L-methionine zwitterion + an unsulfurated sulfur acceptor + 2-methylthio-N-6-isopentyl adenosine-37 tRNA <=> 2 S-adenosyl-L-methionine + N-6-isopentyl adenosine-37 tRNA + S-sulfanyl-[acceptor]  (intracellular)
   Genes: MetaCyc_GJWY_1662_MONOMER or MetaCyc_GJWY_2102_MONOMER

532. MNXR49040_i, EC 2.8.1.6
   H(+) + biotin + 2 5'-deoxyadenosine + 2 L-methionine zwitterion + an unsulfurated sulfur acceptor <=> dethiobiotin(1-) + 2 S-adenosyl-L-methionine + S-sulfanyl-[acceptor]  (intracellular)
   Genes: MetaCyc_GJWY_2725_MONOMER

533. MNXR24845_i, EC 2.1.1.33
   S-adenosyl-L-homocysteine + N7-methylguanine46 in tRNA <=> guanine46 in tRNA + S-adenosyl-L-methionine  (intracellular)
   Genes: MetaCyc_GJWY_566_MONOMER

534. S-adenosyl-L-methionine:(E)-prop-1-ene-1,2,3-tricarboxylate 2'-O-methyltransferase (MNXR441_i), EC 2.1.1.144
   trans-aconitate(3-) + S-adenosyl-L-methionine <=> S-adenosyl-L-homocysteine + (2E)-3-(methoxycarbonyl)pent-2-enedioate(2-)  (intracellular)
   Genes: MetaCyc_GJWY_469_MONOMER
   KEGG R05763

535. MNXR49698_i, EC 2.1.1.-
   S-adenosyl-L-homocysteine + a methylated methyl acceptor <=> S-adenosyl-L-methionine + a demethylated methyl acceptor  (intracellular)

536. MNXR49369_i
   H(+) + monomethyl proline + a demethylated methyl acceptor <=> L-proline + a methylated methyl acceptor  (intracellular)
   Genes: MetaCyc_GJWY_836_MONOMER

537. MNXR61747_i, EC 3.4.11.5
   L-proline + a peptide <=> a L-prolyl peptide + H2O  (intracellular)
   Genes: MetaCyc_GJWY_2844_MONOMER

538. S-adenosyl-L-methionine:fluoride adenosyltransferase (MNXR8095_i), EC 2.5.1.63
   5'-deoxy-5'-fluoroadenosine + L-methionine zwitterion <=> S-adenosyl-L-methionine + fluoride  (intracellular)
   KEGG R09637

539. MNXR57578_i, EC 4.1.99.19
   2 H(+) + 2-iminoacetate + 5'-deoxyadenosine + L-methionine zwitterion + 4-methylphenol + an oxidized electron acceptor <=> S-adenosyl-L-methionine + AH2 + L-tyrosine zwitterion  (intracellular)

540. MNXR63461_i, EC 1.14.99.-
   2 H(+) + H2O + echinenone + an oxidized electron acceptor <=> AH2 + dioxygen + all-trans-beta-carotene  (intracellular)
   Genes: MetaCyc_GJWY_2781_MONOMER

541. MNXR62038_i, EC 1.1.99.-
   chloroacetaldehyde + AH2 <=> 2-chloroethanol + an oxidized electron acceptor  (intracellular)

542. MNXR61977_i, EC 1.14.99.3
   2 H(+) + 3 AH2 + heme b + 3 dioxygen <=> Fe(2+) + 3 H2O + biliverdin(2-) + carbon monoxide + 3 an oxidized electron acceptor  (intracellular)
   Genes: MetaCyc_GJWY_2838_MONOMER

543. MNXR62687_i, EC 1.3.99.-
   3-oxo-24-ethyl-cholest-4,24-dien-26-oyl-CoA + AH2 <=> 3-oxo-24-ethyl-cholest-4-en-26-oyl-CoA + an oxidized electron acceptor  (intracellular)

544. MNXR22363_i, EC 6.2.1.-
   2 H(+) + 3-oxo-24-ethyl-cholest-4-en-26-oate + CoA + ATP <=> 3-oxo-24-ethyl-cholest-4-en-26-oyl-CoA + diphosphate(3-) + AMP  (intracellular)

545. diphosphate phosphohydrolase (MNXR4373_i), EC 3.6.1.1
   H(+) + 2 phosphate <=> diphosphate(3-) + H2O  (intracellular)
   Genes: MetaCyc_GJWY_2379_MONOMER or MetaCyc_GJWY_4332_MONOMER
   KEGG R00004

546. MNXR55151_i, EC 6.3.1.13
   H(+) + diphosphate(3-) + AMP + desacetylmycothiol <=> ATP + 6-(alpha-D-glucosazaniumyl)-1D-myo-inositol + L-cysteine zwitterion  (intracellular)
   Genes: MetaCyc_GJWY_2375_MONOMER

547. MNXR21031_i
   (5-hydroxyindol-3-yl)acetaldehyde + L-cysteine zwitterion <=> 5-hydroxyindole thiazolidine carboxylate + H2O  (intracellular)

548. MNXR64029_i, EC 3.5.1.103
   H2O + 1D-myo-inositol 2-acetamido-2-deoxy-alpha-D-glucopyranoside <=> acetate + 6-(alpha-D-glucosazaniumyl)-1D-myo-inositol  (intracellular)
   Genes: MetaCyc_GJWY_3119_MONOMER

549. MNXR49050_i, EC 3.5.1.89
   H(+) + acetate + 6-(alpha-D-glucosaminyl)-1-phosphatidyl-1D-myo-inositol <=> a 6-(N-acetyl-D-glucosaminyl)-1-phosphatidyl-1D-myo-inositol + H2O  (intracellular)
   Genes: MetaCyc_GJWY_403_MONOMER or MetaCyc_GJWY_1145_MONOMER

550. O3-Acetyl-L-serine acetate-lyase (adding hydrogen sulfide) (MNXR15376_i), EC 2.5.1.47
   2 H(+) + acetate + L-selenocysteine zwitterion <=> H(+) + O-acetyl-L-serine zwitterion + hydrogen selenide  (intracellular)
   Genes: MetaCyc_GJWY_1859_MONOMER
   KEGG R03601

551. MNXR62703_i
   H(+) + NADPH + glutathioselenol(1-) <=> NADP(+) + glutathione + hydrogen selenide  (intracellular)

552. MNXR23095_i
   glutathione + intracellular S0 <=> S-sulfanylglutathionate(1-)  (intracellular)

553. MNXR37333_i
   2 H(+) + 2 S-sulfanylglutathionate(1-) <=> bisorganyltrisulfane + hydrogen sulfide  (intracellular)

554. MNXR63944_i, EC 2.8.1.-
   H(+) + thioredoxin disulfide + HSO(3)(-) + hydrogen sulfide <=> thioredoxin + trioxidosulfanidosulfate(1-)  (intracellular)
   Genes: MetaCyc_GJWY_4488_MONOMER

555. MNXR64198_i
   thioredoxin <=> thioredoxin disulfide + 2 e(-)  (intracellular)

556. 2'-Deoxyribonucleoside diphosphate:oxidized-thioredoxin 2'-oxidoreductase (MNXR7457_i), EC 1.17.4.1
   thioredoxin + ribonucleoside diphosphate <=> thioredoxin disulfide + H2O + 2'-deoxyribonucleoside diphosphate  (intracellular)
   Genes: MetaCyc_GJWY_3080_MONOMER or MetaCyc_GJWY_3077_MONOMER or MetaCyc_GJWY_3079_MONOMER
   KEGG R04294

557. 2'-Deoxyribonucleoside triphosphate:oxydized-thioredoxin 2'-oxidoreductase (MNXR7456_i), EC 1.17.4.2
   thioredoxin + ribonucleoside triphosphate <=> thioredoxin disulfide + H2O + 2'-deoxyribonucleoside triphosphate  (intracellular)
   Genes: MetaCyc_GJWY_3080_MONOMER
   KEGG R04315

558. MNXR61474_i, EC 1.8.4.12
   thioredoxin + a protein-L-methionine-(R)-S-oxide <=> thioredoxin disulfide + H2O + L-methionine zwitterion  (intracellular)
   Genes: MetaCyc_GJWY_2159_MONOMER

559. L-methionine:thioredoxin-disulfide S-oxidoreductase [L-methionine (R)-S-oxide-forming] (MNXR3501_i), EC 1.8.4.14
   thioredoxin + L-methionine (R)-S-oxide zwitterion <=> thioredoxin disulfide + H2O + L-methionine zwitterion  (intracellular)
   Genes: MetaCyc_GJWY_2159_MONOMER
   KEGG R07608

560. MNXR61744_i, EC 3.4.11.18
   H2O + a protein with N-terminal methionine <=> L-methionine zwitterion + a peptide  (intracellular)
   Genes: MetaCyc_GJWY_2022_MONOMER or MetaCyc_GJWY_2257_MONOMER or MetaCyc_GJWY_3531_MONOMER

561. MNXR63596_i, EC 1.8.4.11
   thioredoxin + a protein-L-methionine-(S)-S-oxide <=> thioredoxin disulfide + H2O + L-methionine zwitterion  (intracellular)
   Genes: MetaCyc_GJWY_340_MONOMER or MetaCyc_GJWY_3181_MONOMER

562. MNXR61806_i, EC 3.4.24.32, 3.5.1.28
   H2O + peptidoglycan <=> N-acetylmuramate + a peptide  (intracellular)
   Genes: MetaCyc_GJWY_399_MONOMER or MetaCyc_GJWY_5011_MONOMER

563. MNXR61741_i, EC 3.4.11.-, 3.4.11.13, 3.4.11.22, 3.4.11.23
   H2O + protein polypeptide chain <=> an L-amino acid + a peptide  (intracellular)
   Genes: MetaCyc_GJWY_3848_MONOMER or MetaCyc_GJWY_4650_MONOMER

564. L-Ornithine:2-oxo-acid aminotransferase (MNXR14790_i), EC 2.6.1.13
   L-ornithinium(1+) + a 2-oxocarboxylate <=> L-glutamic 5-semialdehyde zwitterion + an L-amino acid  (intracellular)
   Genes: MetaCyc_GJWY_1521_MONOMER
   KEGG R01343

565. MNXR61739_i, EC 3.4.11.1, 3.4.11.14, 3.4.11.16, 3.4.11.9, 3.4.16.5, 3.4.17.1, 3.4.17.18, 3.4.17.19
   H2O + a peptide <=> an L-amino acid + a peptide  (intracellular)
   Genes: MetaCyc_GJWY_3848_MONOMER or MetaCyc_GJWY_4650_MONOMER or MetaCyc_GJWY_2826_MONOMER

566. MNXR61958_i, EC 2.3.2.2
   5-L-glutamyl amino acid + a peptide <=> a (5-L-glutamyl)-L-peptide + an L-amino acid  (intracellular)
   Genes: MetaCyc_GJWY_186_MONOMER

567. MNXR61742_i, EC 3.4.11.15, 3.4.11.20, 3.4.11.21, 3.4.11.3, 3.4.11.6, 3.4.18.1, 3.4.21.-, 3.4.21.1, 3.4.21.10, 3.4.21.100, 3.4.21.102, 3.4.21.103, 3.4.21.106, 3.4.21.107, 3.4.21.108, 3.4.21.109, 3.4.21.112, 3.4.21.117, 3.4.21.118, 3.4.21.12, 3.4.21.19, 3.4.21.2, 3.4.21.20, 3.4.21.25, 3.4.21.26, 3.4.21.3, 3.4.21.34, 3.4.21.35, 3.4.21.36, 3.4.21.37, 3.4.21.39, 3.4.21.4, 3.4.21.48, 3.4.21.49, 3.4.21.50, 3.4.21.53, 3.4.21.57, 3.4.21.59, 3.4.21.61, 3.4.21.62, 3.4.21.63, 3.4.21.64, 3.4.21.65, 3.4.21.66, 3.4.21.67, 3.4.21.70, 3.4.21.71, 3.4.21.76, 3.4.21.78, 3.4.21.79, 3.4.21.80, 3.4.21.81, 3.4.21.82, 3.4.21.90, 3.4.21.91, 3.4.21.92, 3.4.21.93, 3.4.21.94, 3.4.21.96, 3.4.21.97, 3.4.21.99, 3.4.22.1, 3.4.22.10, 3.4.22.15, 3.4.22.16, 3.4.22.2, 3.4.22.25, 3.4.22.27, 3.4.22.3, 3.4.22.30, 3.4.22.31, 3.4.22.32, 3.4.22.33, 3.4.22.34, 3.4.22.35, 3.4.22.37, 3.4.22.38, 3.4.22.39, 3.4.22.41, 3.4.22.42, 3.4.22.43, 3.4.22.44, 3.4.22.46, 3.4.22.47, 3.4.22.48, 3.4.22.50, 3.4.22.51, 3.4.22.52, 3.4.22.6, 3.4.22.67, 3.4.22.7, 3.4.22.8, 3.4.23.1, 3.4.23.12, 3.4.23.16, 3.4.23.18, 3.4.23.19, 3.4.23.2, 3.4.23.20, 3.4.23.21, 3.4.23.22, 3.4.23.23, 3.4.23.24, 3.4.23.25, 3.4.23.26, 3.4.23.28, 3.4.23.29, 3.4.23.3, 3.4.23.30, 3.4.23.31, 3.4.23.32, 3.4.23.34, 3.4.23.40, 3.4.23.41, 3.4.23.42, 3.4.23.44, 3.4.23.47, 3.4.23.49, 3.4.23.5, 3.4.24.1, 3.4.24.11, 3.4.24.12, 3.4.24.15, 3.4.24.17, 3.4.24.18, 3.4.24.20, 3.4.24.21, 3.4.24.22, 3.4.24.23, 3.4.24.24, 3.4.24.25, 3.4.24.26, 3.4.24.27, 3.4.24.28, 3.4.24.29, 3.4.24.30, 3.4.24.31, 3.4.24.33, 3.4.24.34, 3.4.24.35, 3.4.24.36, 3.4.24.37, 3.4.24.38, 3.4.24.39, 3.4.24.40, 3.4.24.41, 3.4.24.42, 3.4.24.43, 3.4.24.44, 3.4.24.45, 3.4.24.46, 3.4.24.47, 3.4.24.48, 3.4.24.49, 3.4.24.50, 3.4.24.51, 3.4.24.52, 3.4.24.53, 3.4.24.54, 3.4.24.6, 3.4.24.60, 3.4.24.61, 3.4.24.62, 3.4.24.63, 3.4.24.65, 3.4.24.66, 3.4.24.67, 3.4.24.69, 3.4.24.72, 3.4.24.73, 3.4.24.74, 3.4.24.78, 3.4.24.81, 3.4.24.83, 3.4.24.85, 3.4.25.1, 5.3.4.1
   protein polypeptide chain <=> a peptide  (intracellular)
   Genes: MetaCyc_GJWY_1239_MONOMER or MetaCyc_GJWY_1746_MONOMER or MetaCyc_GJWY_4559_MONOMER or MetaCyc_GJWY_2393_MONOMER or MetaCyc_GJWY_2394_MONOMER or MetaCyc_GJWY_3613_MONOMER or MetaCyc_GJWY_918_MONOMER or MetaCyc_GJWY_1176_MONOMER or MetaCyc_GJWY_4795_MONOMER or MetaCyc_GJWY_4820_MONOMER or MetaCyc_GJWY_1527_MONOMER or MetaCyc_GJWY_1946_MONOMER or MetaCyc_GJWY_1947_MONOMER

568. MNXR61756_i, EC 3.4.14.2, 3.4.14.4, 3.4.15.1, 3.4.15.4, 3.4.15.5
   H2O + oligopeptide <=> a peptide + dipeptide  (intracellular)
   Genes: MetaCyc_GJWY_2947_MONOMER

569. MNXR49443_i
   dipeptide <=> a small peptide  (intracellular)
   Genes: MetaCyc_GJWY_1285_MONOMER

570. MNXR61752_i, EC 3.4.14.1
   dipeptide <=> a peptide  (intracellular)
   Genes: MetaCyc_GJWY_1285_MONOMER

571. MNXR61783_i, EC 3.4.21.83, 3.4.24.16, 3.4.24.70
   oligopeptide <=> a peptide  (intracellular)
   Genes: MetaCyc_GJWY_1176_MONOMER or MetaCyc_GJWY_4795_MONOMER or MetaCyc_GJWY_4820_MONOMER or MetaCyc_GJWY_4198_MONOMER

572. MNXR61856_i, EC 3.4.19.1
   2 H(+) + an N-acylated amino acid + a peptide <=> an N-acylated peptide + H2O  (intracellular)
   Genes: MetaCyc_GJWY_1285_MONOMER

573. MNXR61786_i, EC 3.4.21.89
   H2O + a peptide with a leader sequence <=> a leader sequence + a peptide  (intracellular)
   Genes: MetaCyc_GJWY_1628_MONOMER or MetaCyc_GJWY_1992_MONOMER

574. MNXR61807_i, EC 3.4.24.-, 3.4.24.55, 3.4.24.76, 3.4.24.77
   H2O + protein polypeptide chain <=> a peptide  (intracellular)
   Genes: MetaCyc_GJWY_1176_MONOMER or MetaCyc_GJWY_4795_MONOMER or MetaCyc_GJWY_4820_MONOMER

575. MNXR37787_i
   H(+) + poly(sulfide) macromolecule <=> elemental sulfur + hydrogen sulfide  (intracellular)

576. MNXR24790_i
   elemental sulfur + glutathione <=> S-sulfanylglutathionate(1-)  (intracellular)

577. MNXR37478_i
   a DsrC protein with an intramolecular disulfide bond + hydrogen sulfide <=> [DsrC] persulfide  (intracellular)

578. MNXR21811_i, EC 1.8.99.1
   3 H2O + [DsrC] persulfide <=> HSO(3)(-) + a DsrC protein with an intramolecular disulfide bond  (intracellular)
   Genes: MetaCyc_GJWY_1236_MONOMER